One subsystem of EMBL GEMs Rhodomicrobium sp R RK 3, a genome-scale metabolic model of Rhodomicrobium sp R RK 3: 56 reactions and 37 genes.
The model file names no subsystems; reactions are grouped by the subsystem or pathway that their identifiers have in BiGG, VMH, KEGG or MetaCyc, so a group may be only a fragment of its pathway.

1. Acyl-CoA dehydrogenase (butanoyl-CoA), EC 1.3.99.3
   Butanoyl-CoA + FAD <-> Crotonoyl-CoA + FADH2  (cytosol)
   Genes: WP_088342752.1 or WP_088343276.1 or WP_088344091.1 or WP_088344093.1 or WP_088346432.1 or WP_088347991.1

2. 3-hydroxyacyl-CoA dehydratase (3-hydroxybutanoyl-CoA), EC 4.2.1.55
   (S)-3-Hydroxybutanoyl-CoA <-> Crotonoyl-CoA + H2O  (cytosol)
   Genes: WP_088342751.1 or WP_088342863.1 or WP_088342928.1 or WP_088343399.1 or WP_088345661.1 or WP_088347028.1

3. Acyl-CoA dehydrogenase (hexanoyl-CoA), EC 1.3.99.3
   FAD + Hexanoyl-CoA (n-C6:0CoA) <-> FADH2 + Trans-Hex-2-enoyl-CoA  (cytosol)
   Genes: WP_088342752.1 or WP_088343276.1 or WP_088344091.1 or WP_088344093.1 or WP_088346432.1 or WP_088347991.1

4. 3-hydroxyacyl-CoA dehydratase (3-hydroxyhexanoyl-CoA), EC 4.2.1.74
   (S)-3-Hydroxyhexanoyl-CoA <-> H2O + Trans-Hex-2-enoyl-CoA  (cytosol)
   Genes: WP_088342751.1 or WP_088342863.1 or WP_088342928.1 or WP_088345661.1 or WP_088347028.1

5. Acyl-CoA dehydrogenase (octanoyl-CoA), EC 1.3.99.3
   FAD + Octanoyl-CoA (n-C8:0CoA) <-> FADH2 + Trans-Oct-2-enoyl-CoA  (cytosol)
   Genes: WP_088342752.1 or WP_088344091.1 or WP_088344093.1 or WP_088346432.1 or WP_088347991.1

6. 3-hydroxyacyl-CoA dehydratase (3-hydroxyoctanoyl-CoA), EC 4.2.1.74
   (S)-3-Hydroxyoctanoyl-CoA <-> H2O + Trans-Oct-2-enoyl-CoA  (cytosol)
   Genes: WP_088342751.1 or WP_088342863.1 or WP_088342928.1 or WP_088345661.1 or WP_088347028.1

7. Acyl-CoA dehydrogenase (dodecanoyl-CoA), EC 1.3.99.3
   Dodecanoyl-CoA (n-C12:0CoA) + FAD -> Trans-Dodec-2-enoyl-CoA + FADH2  (cytosol)
   Genes: WP_088342752.1 or WP_088344091.1 or WP_088344093.1 or WP_088346432.1 or WP_088347991.1

8. 3-hydroxyacyl-CoA dehydratase (3-hydroxydodecanoyl-CoA), EC 4.2.1.74
   (S)-3-Hydroxydodecanoyl-CoA <-> Trans-Dodec-2-enoyl-CoA + H2O  (cytosol)
   Genes: WP_088342751.1 or WP_088342863.1 or WP_088342928.1 or WP_088345661.1 or WP_088347028.1

9. Acyl-CoA dehydrogenase (tetradecanoyl-CoA), EC 1.3.99.3
   FAD + Tetradecanoyl-CoA (n-C14:0CoA) <-> FADH2 + Trans-Tetradec-2-enoyl-CoA  (cytosol)
   Genes: WP_088342752.1 or WP_088344091.1 or WP_088344093.1 or WP_088346432.1 or WP_088347991.1

10. 3-cis-2-trans-enoyl-CoA isomerase, EC 5.3.3.8
   Tetradecenoyl-CoA (n-C14:1CoA) <-> Trans-Tetradec-2-enoyl-CoA  (cytosol)
   Genes: WP_088342751.1 or WP_088342863.1 or WP_088345661.1 or WP_088346800.1 or WP_088347028.1

11. 3-hydroxyacyl-CoA dehydratase (3-hydroxytetradecanoyl-CoA), EC 4.2.1.74
   (S)-3-Hydroxytetradecanoyl-CoA <-> H2O + Trans-Tetradec-2-enoyl-CoA  (cytosol)
   Genes: WP_088342751.1 or WP_088342863.1 or WP_088342928.1 or WP_088345661.1 or WP_088347028.1

12. Acyl-CoA dehydrogenase (octadecanoyl-CoA)
   FAD + Stearoyl-CoA (n-C18:0CoA) <-> FADH2 + Trans-Octadec-2-enoyl-CoA  (cytosol)
   Genes: WP_088342752.1 or WP_088344091.1 or WP_088344093.1 or WP_088346432.1 or WP_088347991.1

13. 3-cis-2-trans-enoyl-CoA isomerase, EC 5.3.3.8
   Octadecenoyl-CoA (n-C18:1CoA) <-> Trans-Octadec-2-enoyl-CoA  (cytosol)
   Genes: WP_088342751.1 or WP_088342863.1 or WP_088345661.1 or WP_088346800.1 or WP_088347028.1

14. 3-hydroxyacyl-CoA dehydratase (3-hydroxyoctadecanoyl-CoA), EC 4.2.1.134
   (S)-3-Hydroxyoctadecanoyl-CoA <-> H2O + Trans-Octadec-2-enoyl-CoA  (cytosol)
   Genes: WP_088342751.1 or WP_088342863.1 or WP_088345661.1 or WP_088347028.1

15. 3-cis-2-trans-enoyl-CoA isomerase, EC 5.3.3.8
   Hexadecenoyl-CoA (n-C16:1CoA) <-> Trans-Hexadec-2-enoyl-CoA  (cytosol)
   Genes: WP_088342751.1 or WP_088342863.1 or WP_088345661.1 or WP_088346800.1 or WP_088347028.1

16. Acyl-CoA dehydrogenase (hexadecanoyl-CoA), EC 1.3.99.3
   FAD + Palmitoyl-CoA (n-C16:0CoA) <-> FADH2 + Trans-Hexadec-2-enoyl-CoA  (cytosol)
   Genes: WP_088342752.1 or WP_088344091.1 or WP_088344093.1 or WP_088346432.1 or WP_088347991.1

17. 3-hydroxyacyl-CoA dehydratase (3-hydroxyhexadecanoyl-CoA), EC 4.2.1.74
   (S)-3-Hydroxyhexadecanoyl-CoA <-> H2O + Trans-Hexadec-2-enoyl-CoA  (cytosol)
   Genes: WP_088342751.1 or WP_088342863.1 or WP_088342928.1 or WP_088345661.1 or WP_088347028.1

18. Acetyl-CoA C-acetyltransferase, EC 2.3.1.9
   2 Acetyl-CoA <-> Acetoacetyl-CoA + CoA  (cytosol)
   Genes: WP_088342750.1 or WP_088343186.1 or WP_088343401.1 or WP_088345669.1 or WP_088346585.1 or WP_088348548.1

19. 3-hydroxyacyl-CoA dehydrogenase (acetoacetyl-CoA), EC 1.1.1.35
   Acetoacetyl-CoA + H+ + NADH <-> (S)-3-Hydroxybutanoyl-CoA + NAD+  (cytosol)
   Genes: WP_088342751.1 or WP_088342791.1 or WP_088347728.1

20. 3-hydroxyacyl-CoA dehydrogenase (acetoacetyl-CoA), EC 1.1.1.35
   (S)-3-Hydroxybutanoyl-CoA + NAD+ -> Acetoacetyl-CoA + H+ + NADH  (cytosol)
   Genes: WP_088342751.1 or WP_088343399.1 or WP_088344517.1 or WP_088346800.1

21. 3-ketoacyl-CoA thiolase, EC 2.3.1.9
   Acetoacetyl-CoA + CoA -> 2 Acetyl-CoA  (cytosol)
   Genes: WP_088342750.1 or WP_088343074.1 or WP_088345669.1

22. Acetyl-CoA C-acyltransferase (butanoyl-CoA) (r), EC 2.3.1.9
   Acetyl-CoA + Butanoyl-CoA <-> 3-Oxohexanoyl-CoA + CoA  (cytosol)
   Genes: WP_088342750.1 or WP_088345669.1 or WP_088348548.1

23. 3-hydroxyacyl-CoA dehydrogenase (3-oxohexanoyl-CoA), EC 1.1.1.35
   3-Oxohexanoyl-CoA + H+ + NADH <-> (S)-3-Hydroxyhexanoyl-CoA + NAD+  (cytosol)
   Genes: WP_088342751.1 or WP_088342791.1 or WP_088347728.1

24. 3-hydroxyacyl-CoA dehydrogenase (3-oxohexanoyl-CoA), EC 1.1.1.35
   (S)-3-Hydroxyhexanoyl-CoA + NAD+ -> 3-Oxohexanoyl-CoA + H+ + NADH  (cytosol)
   Genes: WP_088342751.1 or WP_088344517.1 or WP_088346800.1

25. Acetyl-CoA C-acyltransferase (hexanoyl-CoA) (r), EC 2.3.1.9
   Acetyl-CoA + Hexanoyl-CoA (n-C6:0CoA) <-> 3-Oxooctanoyl-CoA + CoA  (cytosol)
   Genes: WP_088342750.1 or WP_088345669.1 or WP_088348548.1

26. 3-hydroxyacyl-CoA dehydrogenase (3-oxooctanoyl-CoA), EC 1.1.1.35
   3-Oxooctanoyl-CoA + H+ + NADH <-> (S)-3-Hydroxyoctanoyl-CoA + NAD+  (cytosol)
   Genes: WP_088342751.1 or WP_088342791.1 or WP_088347728.1

27. 3-hydroxyacyl-CoA dehydrogenase (3-oxooctanoyl-CoA), EC 1.1.1.35
   (S)-3-Hydroxyoctanoyl-CoA + NAD+ -> 3-Oxooctanoyl-CoA + H+ + NADH  (cytosol)
   Genes: WP_088342751.1 or WP_088344517.1 or WP_088346800.1

28. Acetyl-CoA C-acyltransferase (octanoyl-CoA) (r), EC 2.3.1.9
   Acetyl-CoA + Octanoyl-CoA (n-C8:0CoA) <-> 3-Oxodecanoyl-CoA + CoA  (cytosol)
   Genes: WP_088342750.1 or WP_088345669.1 or WP_088348548.1

29. 3-hydroxyacyl-CoA dehydrogenase (3-oxodecanoyl-CoA), EC 1.1.1.35
   3-Oxodecanoyl-CoA + H+ + NADH <-> (S)-3-Hydroxydecanoyl-CoA + NAD+  (cytosol)
   Genes: WP_088342751.1 or WP_088342791.1 or WP_088347728.1

30. 3-hydroxyacyl-CoA dehydratase (3-hydroxydecanoyl-CoA), EC 4.2.1.74
   (S)-3-Hydroxydecanoyl-CoA <-> Trans-Dec-2-enoyl-CoA + H2O  (cytosol)
   Genes: WP_088342751.1 or WP_088342863.1 or WP_088342928.1 or WP_088345661.1 or WP_088347028.1

31. Acyl-CoA dehydrogenase (decanoyl-CoA), EC 1.3.99.3
   Decanoyl-CoA (n-C10:0CoA) + FAD <-> Trans-Dec-2-enoyl-CoA + FADH2  (cytosol)
   Genes: WP_088342752.1 or WP_088344091.1 or WP_088344093.1 or WP_088346432.1 or WP_088347991.1

32. 3-hydroxyacyl-CoA dehydrogenase (3-oxodecanoyl-CoA), EC 1.1.1.35
   (S)-3-Hydroxydecanoyl-CoA + NAD+ -> 3-Oxodecanoyl-CoA + H+ + NADH  (cytosol)
   Genes: WP_088342751.1 or WP_088344517.1 or WP_088346800.1

33. Acetyl-CoA C-acyltransferase (dodecanoyl-CoA) (r), EC 2.3.1.9
   Acetyl-CoA + Dodecanoyl-CoA (n-C12:0CoA) <-> 3-Oxotetradecanoyl-CoA + CoA  (cytosol)
   Genes: WP_088342750.1 or WP_088345669.1 or WP_088348548.1

34. 3-hydroxyacyl-CoA dehydrogenase (3-oxotetradecanoyl-CoA), EC 1.1.1.35
   3-Oxotetradecanoyl-CoA + H+ + NADH <-> (S)-3-Hydroxytetradecanoyl-CoA + NAD+  (cytosol)
   Genes: WP_088342751.1 or WP_088342791.1 or WP_088347728.1

35. 3-hydroxyacyl-CoA dehydrogenase (3-oxotetradecanoyl-CoA), EC 1.1.1.35
   (S)-3-Hydroxytetradecanoyl-CoA + NAD+ -> 3-Oxotetradecanoyl-CoA + H+ + NADH  (cytosol)
   Genes: WP_088342751.1 or WP_088344517.1 or WP_088346800.1

36. Acetyl-CoA C-acyltransferase (tetradecanoyl-CoA) (r), EC 2.3.1.9
   Acetyl-CoA + Tetradecanoyl-CoA (n-C14:0CoA) <-> 3-Oxohexadecanoyl-CoA + CoA  (cytosol)
   Genes: WP_088342750.1 or WP_088345669.1 or WP_088348548.1

37. 3-hydroxyacyl-CoA dehydrogenase (3-oxohexadecanoyl-CoA), EC 1.1.1.35
   3-Oxohexadecanoyl-CoA + H+ + NADH <-> (S)-3-Hydroxyhexadecanoyl-CoA + NAD+  (cytosol)
   Genes: WP_088342751.1 or WP_088342791.1 or WP_088347728.1

38. 3-hydroxyacyl-CoA dehydrogenase (3-oxohexadecanoyl-CoA), EC 1.1.1.35
   (S)-3-Hydroxyhexadecanoyl-CoA + NAD+ -> 3-Oxohexadecanoyl-CoA + H+ + NADH  (cytosol)
   Genes: WP_088342751.1 or WP_088344517.1 or WP_088346800.1

39. Acetyl-CoA acyltransferase (hexadecanoyl-CoA), (r)
   3-Oxooctadecanoyl-CoA + CoA <-> Acetyl-CoA + Palmitoyl-CoA (n-C16:0CoA)  (cytosol)
   Genes: WP_088342750.1 or WP_088345669.1

40. Acetyl-CoA carboxylase, EC 6.4.1.2
   Acetyl-CoA + ATP + Bicarbonate -> ADP + H+ + Malonyl-CoA + Phosphate  (cytosol)
   Genes: WP_088344225.1 and WP_088346913.1 and WP_088347405.1 and WP_088347406.1

41. Malonyl-CoA-ACP transacylase, EC 2.3.1.86
   Acyl carrier protein + Malonyl-CoA <-> CoA + Malonyl-[acyl-carrier protein]  (cytosol)
   Genes: WP_088348703.1 or (WP_088348703.1 and WP_088348705.1)

42. Fatty acid biosynthesis (n-C12:0)
   Acetoacetyl-ACP + 14 H+ + 4 Malonyl-[acyl-carrier protein] + 10 NADPH -> 4 Acyl carrier protein + 4 CO2 + Dodecanoyl-ACP (n-C12:0ACP) + 5 H2O + 10 NADP+  (cytosol)
   Genes: (WP_088343115.1 and WP_088343116.1 and WP_088348638.1 and WP_088348704.1) or (WP_088343115.1 and WP_088348638.1 and WP_088348704.1 and WP_088348736.1)

43. Acetyl-CoA ACP transacylase, EC 2.3.1.86
   Acyl carrier protein + Acetyl-CoA <-> Acetyl-ACP + CoA  (cytosol)
   Genes: WP_088343116.1 or WP_088346161.1 or WP_088348736.1 or (WP_088346161.1 and WP_088348705.1)

44. Beta-ketoacyl-ACP synthase, EC 2.3.1.86
   Acetyl-ACP + H+ + Malonyl-[acyl-carrier protein] -> Acyl carrier protein + Acetoacetyl-ACP + CO2  (cytosol)
   Genes: WP_088343116.1 or WP_088346161.1 or WP_088348736.1 or WP_088348817.1

45. Fatty acid biosynthesis (n-C14:0)
   Acetoacetyl-ACP + 17 H+ + 5 Malonyl-[acyl-carrier protein] + 12 NADPH -> 5 Acyl carrier protein + 5 CO2 + 6 H2O + Myristoyl-ACP (n-C14:0ACP) + 12 NADP+  (cytosol)
   Genes: (WP_088343115.1 and WP_088343116.1 and WP_088348638.1 and WP_088348704.1) or (WP_088343115.1 and WP_088348638.1 and WP_088348704.1 and WP_088348736.1)

46. Fatty acid biosynthesis (n-C16:0)
   Acetoacetyl-ACP + 20 H+ + 6 Malonyl-[acyl-carrier protein] + 14 NADPH -> 6 Acyl carrier protein + 6 CO2 + 7 H2O + 14 NADP+ + Palmitoyl-ACP (n-C16:0ACP)  (cytosol)
   Genes: (WP_088343115.1 and WP_088343116.1 and WP_088348638.1 and WP_088348704.1) or (WP_088343115.1 and WP_088348638.1 and WP_088348704.1 and WP_088348736.1)

47. 3-hydroxy-myristoyl-ACP synthesis
   Dodecanoyl-ACP (n-C12:0ACP) + 2 H+ + Malonyl-[acyl-carrier protein] + NADPH -> (R)-3-Hydroxytetradecanoyl-[acyl-carrier protein] + Acyl carrier protein + CO2 + NADP+  (cytosol)
   Genes: (WP_088343116.1 and WP_088348704.1) or (WP_088348704.1 and WP_088348736.1)

48. Beta-ketoacyl-ACP synthase (2), EC 2.3.1.180
   Acetyl-CoA + H+ + Malonyl-[acyl-carrier protein] -> Acetoacetyl-ACP + CO2 + CoA  (cytosol)
   Genes: WP_088346161.1 or WP_088348736.1

49. Malonyl-ACP decarboxylase, EC 4.1.1.87
   H+ + Malonyl-[acyl-carrier protein] -> Acetyl-ACP + CO2  (cytosol)
   Genes: WP_088343116.1 or WP_088346161.1 or WP_088348736.1 or WP_088348817.1

50. Acetyl-CoA C-acyltransferase (decanoyl-CoA) (r), EC 2.3.1.9
   3-Oxododecanoyl-CoA + CoA -> Acetyl-CoA + Decanoyl-CoA (n-C10:0CoA)  (cytosol)
   Genes: WP_088342750.1 or WP_088345669.1 or WP_088348548.1

51. CDP-Diacylglycerol pyrophostatase (Ecoli)
   H2O + 0.02 CDPdiacylglycerol (E coli) -> CMP + 2 H+ + 0.02 Phosphatidate (E.coli)  (cytosol)

52. CDP-Diacylglycerol synthetase (Ecoli)
   CTP + H+ + 0.02 Phosphatidate (E.coli) <-> Diphosphate + 0.02 CDPdiacylglycerol (E coli)  (cytosol)
   Genes: WP_088342514.1

53. 3-hydroxyacyl-CoA dehydrogenase (3-oxododecanoyl-CoA), EC 1.1.1.35
   3-Oxododecanoyl-CoA + H+ + NADH <-> (S)-3-Hydroxydodecanoyl-CoA + NAD+  (cytosol)
   Genes: WP_088342751.1 or WP_088342791.1 or WP_088347728.1

54. 3-hydroxyacyl-CoA dehydrogenase (3-oxododecanoyl-CoA), EC 1.1.1.35
   (S)-3-Hydroxydodecanoyl-CoA + NAD+ -> 3-Oxododecanoyl-CoA + H+ + NADH  (cytosol)
   Genes: WP_088342751.1 or WP_088344517.1 or WP_088346800.1

55. 3-hydroxyacyl-CoA dehydrogenase (3-oxooctadecanoyl-CoA), peroxisomal, EC 1.1.1.35
   3-Oxooctadecanoyl-CoA + H+ + NADH <-> (S)-3-Hydroxyoctadecanoyl-CoA + NAD+  (cytosol)
   Genes: WP_088342751.1 or WP_088342791.1 or WP_088347728.1

56. 3-hydroxyacyl-CoA dehydrogenase (3-oxooctadecanoyl-CoA), EC 1.1.1.35
   (S)-3-Hydroxyoctadecanoyl-CoA + NAD+ -> 3-Oxooctadecanoyl-CoA + H+ + NADH  (cytosol)
   Genes: WP_088342751.1 or WP_088346800.1

Genes: WP_088342750.1, WP_088343186.1, WP_088343401.1, WP_088345669.1, WP_088346585.1, WP_088348548.1, WP_088344225.1, WP_088346913.1, WP_088347405.1, WP_088347406.1, WP_088342752.1, WP_088343276.1, WP_088344091.1, WP_088344093.1, WP_088346432.1, WP_088347991.1, WP_088343116.1, WP_088346161.1, WP_088348736.1, WP_088348705.1, WP_088343115.1, WP_088348638.1, WP_088348704.1, WP_088342751.1, WP_088342863.1, WP_088345661.1, WP_088346800.1, WP_088347028.1, WP_088342514.1, WP_088342928.1, WP_088343399.1, WP_088342791.1, WP_088347728.1, WP_088344517.1, WP_088348817.1, WP_088343074.1, WP_088348703.1

Subsystem: Membrane Lipid Metabolism